Methionine Metabolism in an organism or community that the file does not name
Subsystem of SRR9222089.asm1 (Gibbons-Lab/2021_microbiome_course_data), a genome-scale metabolic model of an organism or community that the file does not name. It holds 27 reactions and 18 genes.
The model file names no subsystems; reactions are grouped by the subsystem or pathway that their identifiers have in BiGG, VMH, KEGG or MetaCyc, so a group may be only a fragment of its pathway.

- 1,2-Dihydroxy-5-(methylthio)pent-1-en-3-one + O2 -> 4-Methylthio-2-oxobutanoate + Formate + H+ in the cytosol. Acireductone dioxygenase (EC 1.13.11.54), no gene assigned.
- 4-Methylthio-2-oxobutanoate + L-Glutamate <-> 2-Oxoglutarate + H+ + L-Methionine in the cytosol. Methionine transaminase (EC 2.6.1.5, 2.6.1.57), encoded by k141_550_116.
- ATP + H2O + L-Methionine -> S-Adenosyl-L-methionine + Phosphate + Diphosphate in the cytosol. Methionine adenosyltransferase (EC 2.5.1.6), encoded by k141_500_93 or (k141_500_93 and k141_516_38).
- S-Adenosyl-L-methionine + Cytosine <-> 5-Methylcytosine + S-Adenosyl-L-homocysteine + H+ in the cytosol. Cytosine 5 methyltransferase (EC 2.1.1.37), encoded by k141_634_6.
- S-Adenosyl-L-homocysteine + H2O -> Adenine + S-Ribosyl-L-homocysteine in the cytosol. S-adenosylhomocysteine nucleosidase (EC 3.2.2.9), encoded by k141_72_27.
- S-Adenosyl-L-homocysteine + H2O <-> Adenosine + L-Homocysteine in the cytosol. Adenosylhomocysteinase (EC 3.3.1.1), encoded by k141_448_72.
- L-Homocysteine + L-Serine -> L-Cystathionine + H2O in the cytosol. Cystathionine beta synthase (EC 4.2.1.22), encoded by k141_589_187.
- L-Cystathionine + H2O -> 2-Oxobutanoate + L-Cysteine + Ammonium in the cytosol. Cystathionine g lyase (EC 4.4.1.1), encoded by k141_516_10 or k141_567_150.
- O Acetyl L homoserine + L-Cysteine <-> Acetate + L-Cystathionine + H+ in the cytosol. Metb1 (rev) (EC 2.5.1.48), encoded by k141_516_10.
- Acetate + H+ + L-Homocysteine + Sulfite + Oxidized thioredoxin -> O Acetyl L homoserine + Reduced thioredoxin + Thiosulfate in the cytosol. HCYSS2, encoded by k141_516_10.
- O Acetyl L homoserine + Methanethiol -> Acetate + H+ + L-Methionine in the cytosol. O acetylhomoserine  thiol  lyase (EC 2.5.1.49), encoded by k141_516_10 or (k141_567_150 and k141_589_187).
- H2O + L-Methionine -> 2-Oxobutanoate + Methanethiol + Ammonium in the cytosol. Methionine g lyase (EC 4.4.1.11), encoded by k141_516_10 or k141_567_150.
- Hydrogen peroxide + L-Methionine -> H2O + L-Methionine Sulfoxide in the cytosol. Methionine oxidation (spontaneous), spontaneous (no gene).
- L-Methionine Sulfoxide + Reduced thioredoxin -> H2O + L-Methionine + Oxidized thioredoxin in the cytosol. L-methionine-S-oxide reductase (EC 1.8.4.13, 1.8.4.14), encoded by k141_550_124 or k141_578_132 or (k141_418_58 and k141_550_124) or (k141_550_124 and k141_578_132).
- Hydrogen peroxide + L-Methionine -> H2O + L-methionine-R-sulfoxide in the cytosol. Methionine oxidation 2 (spontaneous), spontaneous (no gene).
- L-methionine-R-sulfoxide + Reduced thioredoxin -> H2O + L-Methionine + Oxidized thioredoxin in the cytosol. L-methionine-R-sulfoxide reductase (EC 1.8.4.14), encoded by k141_550_124 or k141_578_132 or (k141_418_58 and k141_550_124) or (k141_550_124 and k141_578_132).
- L-Homocysteine + 5 Methyltetrahydropteroyltri L glutamate C25H36N8O12 <-> Tetrahydropteroyltri L glutamate C24H34N8O12 + L-Methionine in the cytosol. MS_1, encoded by k141_90_207.
- O Acetyl L homoserine + Hydrogen sulfide -> Acetate + H+ + L-Homocysteine in the cytosol. O acetylhomoserine  thiol  lyase (EC 2.5.1.49), encoded by k141_516_10 or k141_567_150.
- S-Adenosyl-L-methionine + L-Homocysteine -> S-Adenosyl-L-homocysteine + H+ + L-Methionine in the cytosol. Homocysteine S-methyltransferase (EC 2.1.1.10), encoded by k141_129_43 or k141_516_55.
- 5-Methyltetrahydrofolate + L-Homocysteine -> H+ + L-Methionine + 5,6,7,8-Tetrahydrofolate in the cytosol. Methionine synthase (EC 2.1.1.13), encoded by k141_129_43.
- Hydrogen sulfide + O-Succinyl-L-homoserine <-> L-Homocysteine + Succinate + H+ in the cytosol. O succinylhomoserine lyase  H2S (EC 2.5.1.-, 2.5.1.48), encoded by k141_516_10 or k141_567_150.
- Hydrogen sulfide + O-Succinyl-L-homoserine <-> H+ + L-Homocysteine + Succinate in the cytosol. O-succinylhomoserine lyase (H2S) (EC 2.5.1.-, 2.5.1.48), encoded by k141_516_10 or k141_567_150.
- L-Cystathionine + H2O -> L-Homocysteine + Ammonium + Pyruvate in the cytosol. Cystathionine b-lyase (EC 4.4.1.8), encoded by k141_516_10 or k141_578_91 or k141_589_175.
- L-Cysteine + O-Succinyl-L-homoserine -> L-Cystathionine + H+ + Succinate in the cytosol. O-succinylhomoserine lyase (L-cysteine) (EC 2.5.1.48), encoded by k141_516_10 or k141_567_150.
- Acetyl-CoA + L-Homoserine -> O Acetyl L homoserine + CoA in the cytosol. Homoserine O trans acetylase (EC 2.3.1.31), encoded by k141_280_30 or k141_516_10.
- L-Homoserine + Succinyl-CoA -> CoA + O-Succinyl-L-homoserine in the cytosol. Homoserine O-succinyltransferase (EC 2.3.1.46), encoded by k141_280_30.
- H2O + O-Succinyl-L-homoserine -> 2-Oxobutanoate + H+ + Ammonium + Succinate in the cytosol. O succinylhomoserine lyase  elimination   reversible (EC 2.5.1.48, 4.2.99.9), encoded by k141_516_10 or k141_567_150.